One subsystem of Path2Models BMID000000142438, a genome-scale metabolic model of Streptococcus intermedius (strain JTH08): 4 reactions and 4 genes.
The model assigns no subsystems; reactions are grouped by the KEGG pathway of their KEGG reaction, so a group may be only a fragment of its pathway. Arrows are two-way because the pipeline did not curate directions.

1. dTDP-6-deoxy-L-talose:NADP+ 4-oxidoreductase, EC 1.1.1.133, 1.1.1.134
   H(+) + dTDP-4-dehydro-6-deoxy-L-mannose(2-) + NADPH <-> NADP(+) + dTDP-6-deoxy-beta-L-mannose  (intracellular)
   Genes: SCIM_0654
   KEGG R02776, R02777

2. dTDP-4-dehydro-6-deoxy-D-glucose 3,5-epimerase, EC 5.1.3.13
   dTDP-4-dehydro-6-deoxy-L-mannose(2-) <-> dTDP-4-dehydro-6-deoxy-alpha-D-glucose  (intracellular)
   Genes: SCIM_0666
   KEGG R06514

3. dTDPglucose 4,6-hydro-lyase, EC 4.2.1.46
   H2O + dTDP-4-dehydro-6-deoxy-alpha-D-glucose <-> dTDP-alpha-D-glucose  (intracellular)
   Genes: SCIM_0667
   KEGG R06513

4. dTTP:alpha-D-glucose-1-phosphate thymidylyltransferase, EC 2.7.7.24, 2.7.7.33
   H(+) + diphosphate(3-) + dTDP-alpha-D-glucose <-> H(+) + dTTP(3-) + alpha-D-glucose 1-phosphate(2-)  (intracellular)
   Genes: SCIM_0665
   KEGG R02328

Genes: SCIM_0654, SCIM_0666, SCIM_0667, SCIM_0665

Subsystem: Polyketide sugar unit biosynthesis